Steroid degradation - Mycobacterium sp. EPa45
KEGG pathway mye00984
Organism: Mycobacterium sp. EPa45 (Prokaryotes > Bacteria > Actinomycetota > Mycobacterium)
The steps and any description are KEGG's general ones. This genome's genes are matched to them by orthology.
Class: Metabolism > Xenobiotics biodegradation and metabolism

[Reactions]
  Cholesterol => Cholest-4-en-3-one. Cholesterol + Oxygen <=> Cholest-4-en-3-one + Hydrogen peroxide (R01459, EC 1.1.3.6). Catalysed by cholesterol oxidase: AB431_07035.
  Cholest-4-en-3-one => Delta4-Dafachronic acid. Cholest-4-en-3-one + 6 Reduced ferredoxin + 6 H+ + 3 Oxygen <=> Delta4-Dafachronic acid + 6 Oxidized ferredoxin + 4 H2O (R11357, EC 1.14.15.29). Catalysed by cholest-4-en-3-one 26-monooxygenase: AB431_25900, AB431_16515, AB431_26415.
  Androstenedione => Androsta-1,4-diene-3,17-dione. Androstenedione + Acceptor <=> Androsta-1,4-diene-3,17-dione + Reduced acceptor (R09884, EC 1.3.99.4). Catalysed by 3-oxosteroid 1-dehydrogenase: AB431_26370, AB431_15070, AB431_15085, AB431_21450, AB431_21475.
  Androsta-1,4-diene-3,17-dione => 9alpha-Hydroxyandrosta-1,4-diene-3,17-dione. Androsta-1,4-diene-3,17-dione + 2 Reduced ferredoxin + 2 H+ + Oxygen <=> 9alpha-Hydroxyandrosta-1,4-diene-3,17-dione + 2 Oxidized ferredoxin + H2O (R09860, EC 1.14.15.30). Catalysed by 3-ketosteroid 9alpha-monooxygenase subunit A: AB431_15090, AB431_00270, AB431_26315, AB431_17425, AB431_24925; 3-ketosteroid 9alpha-monooxygenase subunit B: AB431_26560, AB431_11155.
  3-Hydroxy-9,10-secoandrosta-1,3,5(10)-triene-9,17-dione => 3,4-Dihydroxy-9,10-secoandrosta-1,3,5(10)-triene-9,17-dione. 3-Hydroxy-9,10-secoandrosta-1,3,5(10)-triene-9,17-dione + Reduced FMN + Oxygen <=> 3,4-Dihydroxy-9,10-secoandrosta-1,3,5(10)-triene-9,17-dione + FMN + H2O (R09819, EC 1.14.14.12). Catalysed by 3-hydroxy-9,10-secoandrosta-1,3,5(10)-triene-9,17-dione monooxygenase: AB431_26555, AB431_15180, AB431_15240, AB431_13170; 3-hydroxy-9,10-secoandrosta-1,3,5(10)-triene-9,17-dione monooxygenase reductase component: AB431_26545.
  3,4-Dihydroxy-9,10-secoandrosta-1,3,5(10)-triene-9,17-dione => 3-Hydroxy-5,9,17-trioxo-4,5:9,10-disecoandrosta-1(10),2-dien-4-oate. 3,4-Dihydroxy-9,10-secoandrosta-1,3,5(10)-triene-9,17-dione + Oxygen <=> 3-Hydroxy-5,9,17-trioxo-4,5:9,10-disecoandrosta-1(10),2-dien-4-oate (R04597, EC 1.13.11.25). Catalysed by 3,4-dihydroxy-9,10-secoandrosta-1,3,5(10)-triene-9,17-dione 4,5-dioxygenase: AB431_26550, AB431_15175, AB431_15235.
  3-Hydroxy-5,9,17-trioxo-4,5:9,10-disecoandrosta-1(10),2-dien-4-oate => 3-[(3aS,4S,7aS)-7a-Methyl-1,5-dioxo-octahydro-1H-inden-4-yl]propanoate. 3-Hydroxy-5,9,17-trioxo-4,5:9,10-disecoandrosta-1(10),2-dien-4-oate + H2O <=> 3-[(3aS,4S,7aS)-7a-Methyl-1,5-dioxo-octahydro-1H-inden-4-yl]propanoate + (2Z,4Z)-2-Hydroxyhexa-2,4-dienoate (R09883, EC 3.7.1.17). Catalysed by 4,5:9,10-diseco-3-hydroxy-5,9,17-trioxoandrosta-1(10),2-diene-4-oate hydrolase: AB431_09620.
  3-[(3aS,4S,7aS)-7a-Methyl-1,5-dioxo-octahydro-1H-inden-4-yl]propanoate => 3-[(3aS,4S,7aS)-7a-Methyl-1,5-dioxo-octahydro-1H-inden-4-yl]propanoyl-CoA. ATP + 3-[(3aS,4S,7aS)-7a-Methyl-1,5-dioxo-octahydro-1H-inden-4-yl]propanoate + CoA <=> AMP + Diphosphate + 3-[(3aS,4S,7aS)-7a-Methyl-1,5-dioxo-octahydro-1H-inden-4-yl]propanoyl-CoA (R10769, EC 6.2.1.41). Catalysed by HIP---CoA ligase: AB431_21360, AB431_26505.
  Cholest-4-en-3-one => (25R)-3-Oxocholest-4-en-26-oate. Cholest-4-en-3-one + 6 Reduced [2Fe-2S] ferredoxin + 3 Oxygen <=> (25R)-3-Oxocholest-4-en-26-oate + 6 Oxidized [2Fe-2S] ferredoxin + 4 H2O (R11361, EC 1.14.15.28). Catalysed by cholest-4-en-3-one 26-monooxygenase: AB431_06755, AB431_26265.
  Cholesterol => Cholest-4-en-3-one. Cholesterol + NAD+ <=> Cholest-4-en-3-one + NADH + H+ (R09920, EC 1.1.1.145, 5.3.3.1). Catalysed by 3beta-hydroxy-Delta5-steroid dehydrogenase / steroid Delta-isomerase: AB431_06460.
  5alpha-Androstane-3,17-dione => Androstenedione. 5alpha-Androstane-3,17-dione + Acceptor <=> Androstenedione + Reduced acceptor (R01834, EC 1.3.99.5). Catalysed by 3-oxo-5alpha-steroid 4-dehydrogenase: AB431_15170, AB431_15230, AB431_17075.
  5-Androstene-3,17-dione <=> Androstenedione (R09955, EC 5.3.3.1). Catalysed by steroid Delta-isomerase: AB431_26000, AB431_06300, AB431_26300.

[Compounds on the reference map, across all species]
Cholesterol; Androstenedione; Testosterone; Cholest-4-en-3-one; 5alpha-Androstane-3,17-dione; Dehydroepiandrosterone; 3,4-Dihydroxy-9,10-secoandrosta-1,3,5(10)-triene-9,17-dione; 3-Hydroxy-5,9,17-trioxo-4,5:9,10-disecoandrosta-1(10),2-dien-4-oate; Epiandrosterone; 2-Hydroxy-cis-hex-2,4-dienoate; 9alpha-Hydroxyandrosta-1,4-diene-3,17-dione; 3-Hydroxy-9,10-secoandrosta-1,3,5(10)-triene-9,17-dione; Androsta-1,4-diene-3,17-dione; 3-[(3aS,4S,7aS)-7a-Methyl-1,5-dioxo-octahydro-1H-inden-4-yl]propanoate; 5-Androstene-3,17-dione; 3-[(3aS,4S,7aS)-7a-Methyl-1,5-dioxo-octahydro-1H-inden-4-yl]propanoyl-CoA; (25R)-3-Oxocholest-4-en-26-oate; Delta4-Dafachronic acid

[Related pathways]
  Steroid biosynthesis; Xylene degradation
